Nitrotoluene degradation in Lactiplantibacillus plantarum WCFS1
Subsystem of LPL_RA4 (Devlin-Moyer/macaw), a genome-scale metabolic model of Lactiplantibacillus plantarum WCFS1. It holds 3 reactions and 3 genes.

- 2 NADPH + 2 H+ + Trinitrotoluene ⇌ H2O + 2 NADP+ + 4-Hydroxylamino-2,6-dinitrotoluene in the system. rxn07804 (EC 1.-.-.-), encoded by lp_0146 or lp_1350 or lp_0829.
- 2 NADH + 2 H+ + Trinitrotoluene ⇌ H2O + 2 NAD+ + 4-Hydroxylamino-2,6-dinitrotoluene in the system. rxn07807 (EC 1.-.-.-), encoded by lp_0146 or lp_1350 or lp_0829.
- 2 NADH + 2 H+ + Trinitrotoluene ⇌ H2O + 2 NAD+ + 2-Hydroxylamino-4,6-dinitrotoluene in the system. rxn07832 (EC 1.-.-.-), encoded by lp_0146 or lp_1350 or lp_0829.